Thiamine metabolism in Gemelliphila asaccharolytica
Subsystem of 502393.12 (emmamglass/ProbioticsAndWomensHealth), a genome-scale metabolic model of Gemelliphila asaccharolytica. It holds 9 reactions and 11 genes.
The model file names no subsystems; reactions are grouped by the subsystem or pathway that their identifiers have in BiGG, VMH, KEGG or MetaCyc, so a group may be only a fragment of its pathway.
Identifiers like acg:AWM71_06135 are KEGG genes, often of other species, which seem to stand in for this genome's matching genes.

reaction | equation | compartment | EC | gene rule | PMID
rxn31983_c: Hydroxyethylthiazole Kinase | 4-Methyl-5--2-hydroxyethyl-thiazole + ATP <=> 4-Methyl-5--2-phosphoethyl-thiazole + ADP + H+ | cytosol | 2.7.1.50 | acg:AWM71_06135 | -
rxn29006_c: Tmp-Ppase | H+ + 4-Methyl-5--2-phosphoethyl-thiazole + 4-Amino-2-methyl-5-diphosphomethylpyrimidine <=> PPi + Thiamine phosphate | cytosol | 2.5.1.3 | phx:KGNDJEFE_01158 | -
rxn33098_c: Rxnqt-4191.D | Thiamine phosphate + H2O => Thiamin + Phosphate + H+ | cytosol | 3.1.3.-, 3.1.3.100, 3.1.3.2 | gha:NCTC10459_01073 or psuu:Psuf_007680 or llm:llmg_1854 or lkm:EFP84_11480 | -
rxn32226_c: Thiamine Pyrophosphokinase | ATP + Thiamin <=> AMP + TPP + H+ | cytosol | 2.7.6.2 | gsa:FOC50_07890 | -
rxn31790_c: Thiamin Diphosphate Phosphohydrolase | TPP + H2O <=> Phosphate + H+ + Thiamine phosphate | cytosol | 3.6.1.15 | gha:NCTC10459_01073 or psuu:Psuf_007680 or lkm:EFP84_11480 | -
rxn01538_c: ATP:thiamine phosphotransferase | ADP + Thiamine phosphate => ATP + Thiamin | cytosol | 2.7.1.89 | zal:AZF00_06200 or pao:Pat9b_1496 | -
rxn32104_c: Thiamin Hydrolase | Toxopyrimidine + 4-Methyl-5--2-hydroxyethyl-thiazole => H2O + Thiamin | cytosol | 3.5.99.2 | acg:AWM71_06125 | -
rxn28046_c: Hydroxymethylpyrimidine Kinase (Phosphorylating) | ATP + Toxopyrimidine <=> ADP + H+ + 4-Amino-5-phosphomethyl-2-methylpyrimidine | cytosol | 2.7.1.49 | acg:AWM71_06120 | -
rxn28109_c: Hydroxymethylpyrimidine Phosphokinase | 4-Amino-5-phosphomethyl-2-methylpyrimidine + ATP <=> 4-Amino-2-methyl-5-diphosphomethylpyrimidine + ADP | cytosol | 2.7.4.7 | acg:AWM71_06120 | -

Genes: acg:AWM71_06135, gha:NCTC10459_01073, psuu:Psuf_007680, llm:llmg_1854, lkm:EFP84_11480, acg:AWM71_06125, acg:AWM71_06120, zal:AZF00_06200, pao:Pat9b_1496, gsa:FOC50_07890, phx:KGNDJEFE_01158